Rhodobacter sphaeroides ATCC 17029 (jmcamza/biotech-strains-gems): Methionine Metabolism
Organism: Cereibacter sphaeroides ATCC 17029
15 reactions and 14 genes.
The model file names no subsystems; reactions are grouped by the subsystem or pathway that their identifiers have in BiGG, VMH, KEGG or MetaCyc, so a group may be only a fragment of its pathway.

- L-Cystathionine + H2O -> L-Homocysteine + Ammonium + Pyruvate in the cytosol. Cystathionine b-lyase (EC 4.4.1.8), encoded by WP_011840796.1 or WP_011841100.1 or WP_011841728.1 or WP_011842477.1.
- S-Adenosyl-L-homocysteine + H2O <-> Adenosine + L-Homocysteine in the cytosol. Adenosylhomocysteinase (EC 3.3.1.1), encoded by WP_002722208.1.
- 5-Methyltetrahydrofolate + L-Homocysteine -> H+ + L-Methionine + 5,6,7,8-Tetrahydrofolate in the cytosol. Methionine synthase (EC 2.1.1.13), encoded by WP_002719921.1 or WP_011842012.1.
- ATP + H2O + L-Methionine -> S-Adenosyl-L-methionine + Phosphate + Diphosphate in the cytosol. Methionine adenosyltransferase (EC 2.5.1.6), encoded by WP_002724558.1.
- S-Adenosyl-L-methionine + Cytosine <-> S-Adenosyl-L-homocysteine + H+ + 5-Methylcytosine in the cytosol. Cytosine 5 methyltransferase (EC 2.1.1.37), no gene assigned.
- H2O + L-Methionine -> 2-Oxobutanoate + Ammonium + Methanethiol in the cytosol. Methionine g lyase (EC 4.4.1.11), encoded by WP_011841100.1.
- Hydrogen peroxide + L-Methionine -> H2O + L-Methionine Sulfoxide in the cytosol. Methionine oxidation (spontaneous), spontaneous (no gene).
- L-Methionine Sulfoxide + Reduced thioredoxin -> H2O + L-Methionine + Oxidized thioredoxin in the cytosol. L-methionine-S-oxide reductase (EC 1.8.4.14), encoded by (WP_002720725.1 and WP_002722246.1) or (WP_002720725.1 and WP_011840197.1) or (WP_002722246.1 and WP_011842641.1) or (WP_011840197.1 and WP_011842641.1).
- Hydrogen peroxide + L-Methionine -> H2O + L-methionine-R-sulfoxide in the cytosol. Methionine oxidation 2 (spontaneous), spontaneous (no gene).
- L-methionine-R-sulfoxide + Reduced thioredoxin -> H2O + L-Methionine + Oxidized thioredoxin in the cytosol. L-methionine-R-sulfoxide reductase (EC 1.8.4.14), encoded by (WP_002722246.1 and WP_011337611.1) or (WP_011337611.1 and WP_011840197.1).
- 5-Methyltetrahydrofolate + L-Homocysteine -> L-Methionine + 5,6,7,8-Tetrahydrofolate in the cytosol. METS (EC 2.1.1.13), encoded by WP_011842012.1.
- Acetyl-CoA + L-Homoserine <-> CoA + O Acetyl L homoserine in the cytosol. Homoserine O trans acetylase (EC 2.3.1.31), encoded by WP_011337925.1 or WP_011840796.1.
- Hydrogen sulfide + O Acetyl L homoserine -> Acetate + H+ + L-Homocysteine in the cytosol. O acetylhomoserine  thiol  lyase (EC 2.5.1.49), encoded by WP_011840796.1.
- L-Homoserine + Succinyl-CoA -> CoA + O-Succinyl-L-homoserine in the cytosol. Homoserine O-succinyltransferase (EC 2.3.1.46), encoded by WP_011337925.1.
- Hydrogen sulfide + O-Succinyl-L-homoserine -> H+ + L-Homocysteine + Succinate in the cytosol. O-succinylhomoserine lyase (H2S) (EC 2.5.1.48), encoded by WP_011840796.1.